One subsystem of output (mishakula-group/BioEMMA_article), a genome-scale metabolic model of an organism or community that the file does not name: 7 reactions and 4 genes.

1. L-Aspartate:2-oxoglutarate aminotransferase, EC 2.6.1.1
   2-Oxoglutarate + L-Aspartate ⇌ L-Glutamate + Oxaloacetate  (cytosol)
   Genes: GJPNBCKF_00475 or GJPNBCKF_01743

2. L-Phenylalanine:2-oxoglutarate aminotransferase, EC 2.6.1.1, 2.6.1.57, 2.6.1.27
   2-Oxoglutarate + L-Phenylalanine ⇌ L-Glutamate + Phenylpyruvate  (cytosol)
   Genes: GJPNBCKF_00475 or GJPNBCKF_01743

3. L-Tyrosine:2-oxoglutarate aminotransferase, EC 2.6.1.1
   2-Oxoglutarate + L-Tyrosine ⇌ L-Glutamate + p-hydroxyphenylpyruvate  (cytosol)
   Genes: GJPNBCKF_00475 or GJPNBCKF_01743

4. L-Cysteine:2-oxoglutarate aminotransferase, EC 2.6.1.1
   2-Oxoglutarate + L-Cysteine ⇌ L-Glutamate + Mercaptopyruvate  (cytosol)
   Genes: GJPNBCKF_00475 or GJPNBCKF_01743

5. L-Cysteate:2-oxoglutarate aminotransferase, EC 2.6.1.1
   2-Oxoglutarate + L-Cysteate ⇌ L-Glutamate + 3-Sulfopyruvate  (cytosol)
   Genes: GJPNBCKF_00475 or GJPNBCKF_01743

6. 3-Sulfino-L-alanine:2-oxoglutarate aminotransferase, EC 2.6.1.1
   2-Oxoglutarate + 3-Sulfinoalanine ⇌ L-Glutamate + 3-Sulfinopyruvate  (cytosol)
   Genes: GJPNBCKF_00475 or GJPNBCKF_01743

7. L-erythro-4-Hydroxyglutamate:2-oxoglutarate aminotransferase, EC 2.6.1.1
   2-Oxoglutarate + (2S,4R)-2-amino-4-hydroxypentanedioate ⇌ L-Glutamate + (2R)-2-hydroxy-4-oxopentanedioate  (cytosol)
   Genes: GJPNBCKF_00475 or GJPNBCKF_00969 or GJPNBCKF_01743 or GJPNBCKF_01933

Genes: GJPNBCKF_00475, GJPNBCKF_01743, GJPNBCKF_00969, GJPNBCKF_01933

Subsystem: coenzyme M biosynthesis II